Vitamin B2 metabolism in Lactobacillus fermentum ATCC 14931
Subsystem of AGORA 1.03 Lactobacillus fermentum ATCC 14931, a genome-scale metabolic model of Lactobacillus fermentum ATCC 14931. It holds 12 reactions and 11 genes.

reaction | equation | compartment | EC | gene rule | PMID
3,4-Dihydroxy-2-butanone-4-phosphate synthase | D-ribulose 5-phosphate(2-) -> 3,4-dihydroxy-2-butanone 4-phosphate + Formate + H+ | cytosol | 4.1.99.12 | 525325.3.peg.489 | -
riboflavin synthase | 4-(1-D-Ribitylamino)-5-aminouracil + 3,4-dihydroxy-2-butanone 4-phosphate -> 6,7-Dimethyl-8-(1-D-ribityl)lumazine + 2 H2O + phosphate | cytosol | 2.5.1.78, 2.5.1.9 | 525325.3.peg.490 | -
riboflavin synthase | 2 6,7-Dimethyl-8-(1-D-ribityl)lumazine -> 4-(1-D-Ribitylamino)-5-aminouracil + Riboflavin | cytosol | 2.5.1.9 | 525325.3.peg.488 | -
Riboflavin Kinase | ATP + Riboflavin -> ADP + FMN + H+ | cytosol | 2.7.1.26 | 525325.3.peg.527 | -
FMN Adenylyltransferase | ATP + FMN + H+ -> FAD + Diphosphate | cytosol | 2.7.7.2 | 525325.3.peg.527 | -
FMN reductase | FMN + H+ + NADPH -> Reduced FMN + NADP+ | cytosol | 1.5.1.-, 1.5.1.38, 1.5.1.39 | 525325.3.peg.1507 | -
Ferroxidase | 4 Fe2+ + 4 H+ + O2 -> 4 Fe3+ + 2 H2O | cytosol | 1.16.3.1 | 525325.3.peg.1580 or 525325.3.peg.220 | -
GTP cyclohydrolase II | GTP + 3 H2O -> 2,5-Diamino-6-hydroxy-4-(5-phosphoribosylamino)-pyrimidine + Formate + 2 H+ + Diphosphate | cytosol | - | 525325.3.peg.489 | -
diaminohydroxyphosphoribosylaminopyrimidine deaminase | 2,5-Diamino-6-hydroxy-4-(5-phosphoribosylamino)-pyrimidine + H2O + H+ -> 5-Amino-6-(5-phosphoribosylamino)uracil + Ammonium | cytosol | - | 525325.3.peg.487 | -
5-amino-6-(5-phosphoribosylamino)uracil reductase | 5-Amino-6-(5-phosphoribosylamino)uracil + H+ + NADPH -> 5-Amino-6-(5-phosphoribitylamino)uracil + NADP+ | cytosol | 1.1.1.193 | 525325.3.peg.487 | -
pyrimidine phosphatase | 5-Amino-6-(5-phosphoribitylamino)uracil + H2O -> 4-(1-D-Ribitylamino)-5-aminouracil + phosphate | cytosol | 3.1.3.-, 3.1.3.104 | - | -
GTP diphosphokinase | ATP + GTP -> AMP + Guanosine 3-diphosphate 5-triphosphate + H+ | cytosol | 2.7.6.5 | 525325.3.peg.275 or 525325.3.peg.414 or 525325.3.peg.455 | -